Fatty acid degradation - Escherichia coli O81 ED1a (commensal)
KEGG pathway ecq00071
Organism: Escherichia coli O81 ED1a (commensal) (Prokaryotes > Bacteria > Enterobacteria > Escherichia)
Projected from a reference pathway through KEGG orthologs, so not all of it need apply to this organism.
Class: Metabolism > Lipid metabolism

[beta-Oxidation (module M00087, complete in this genome)]
1) Palmitoyl-CoA => trans-Hexadec-2-enoyl-CoA. Palmitoyl-CoA + FAD <=> trans-Hexadec-2-enoyl-CoA + FADH2 (R01279, EC 1.3.99.-). Catalysed by acyl-CoA dehydrogenase: fadE (ECED1_0255).
2) trans-Hexadec-2-enoyl-CoA <=> (S)-3-Hydroxyhexadecanoyl-CoA. (S)-3-Hydroxyhexadecanoyl-CoA <=> trans-Hexadec-2-enoyl-CoA + H2O (R04738, EC 4.2.1.17). Catalysed by 3-hydroxyacyl-CoA dehydrogenase / enoyl-CoA hydratase / 3-hydroxybutyryl-CoA epimerase: yfcX (ECED1_2804); 3-hydroxyacyl-CoA dehydrogenase / enoyl-CoA hydratase / 3-hydroxybutyryl-CoA epimerase / enoyl-CoA isomerase: fadB (ECED1_4548).
3) (S)-3-Hydroxyhexadecanoyl-CoA <=> 3-Oxopalmitoyl-CoA. (S)-3-Hydroxyhexadecanoyl-CoA + NAD+ <=> 3-Oxopalmitoyl-CoA + NADH + H+ (R04737, EC 1.1.1.35). Catalysed by 3-hydroxyacyl-CoA dehydrogenase / enoyl-CoA hydratase / 3-hydroxybutyryl-CoA epimerase: yfcX; 3-hydroxyacyl-CoA dehydrogenase / enoyl-CoA hydratase / 3-hydroxybutyryl-CoA epimerase / enoyl-CoA isomerase: fadB.
4) 3-Oxopalmitoyl-CoA <=> Tetradecanoyl-CoA + Acetyl-CoA. Tetradecanoyl-CoA + Acetyl-CoA <=> CoA + 3-Oxopalmitoyl-CoA (R03991, EC 2.3.1.16). Catalysed by acetyl-CoA acyltransferase: yfcY (ECED1_2805), fadA (ECED1_4547).
5) Tetradecanoyl-CoA => trans-Tetradec-2-enoyl-CoA. Tetradecanoyl-CoA + FAD <=> trans-Tetradec-2-enoyl-CoA + FADH2 (R03990, EC 1.3.99.-). Catalysed by acyl-CoA dehydrogenase: fadE.
6) trans-Tetradec-2-enoyl-CoA <=> (S)-3-Hydroxytetradecanoyl-CoA. (S)-3-Hydroxytetradecanoyl-CoA <=> trans-Tetradec-2-enoyl-CoA + H2O (R04740, EC 4.2.1.17). Catalysed by 3-hydroxyacyl-CoA dehydrogenase / enoyl-CoA hydratase / 3-hydroxybutyryl-CoA epimerase: yfcX; 3-hydroxyacyl-CoA dehydrogenase / enoyl-CoA hydratase / 3-hydroxybutyryl-CoA epimerase / enoyl-CoA isomerase: fadB.
7) (S)-3-Hydroxytetradecanoyl-CoA <=> 3-Oxotetradecanoyl-CoA. (S)-3-Hydroxytetradecanoyl-CoA + NAD+ <=> 3-Oxotetradecanoyl-CoA + NADH (R04739, EC 1.1.1.35). Catalysed by 3-hydroxyacyl-CoA dehydrogenase / enoyl-CoA hydratase / 3-hydroxybutyryl-CoA epimerase: yfcX; 3-hydroxyacyl-CoA dehydrogenase / enoyl-CoA hydratase / 3-hydroxybutyryl-CoA epimerase / enoyl-CoA isomerase: fadB.
8) 3-Oxotetradecanoyl-CoA <=> Lauroyl-CoA + Acetyl-CoA. Lauroyl-CoA + Acetyl-CoA <=> CoA + 3-Oxotetradecanoyl-CoA (R03858, EC 2.3.1.16). Catalysed by acetyl-CoA acyltransferase: yfcY, fadA.
9) Lauroyl-CoA => 2-trans-Dodecenoyl-CoA. Lauroyl-CoA + FAD <=> 2-trans-Dodecenoyl-CoA + FADH2 (R03857, EC 1.3.99.-). Catalysed by acyl-CoA dehydrogenase: fadE.
10) 2-trans-Dodecenoyl-CoA <=> (S)-3-Hydroxydodecanoyl-CoA. (S)-3-Hydroxydodecanoyl-CoA <=> 2-trans-Dodecenoyl-CoA + H2O (R04170, EC 4.2.1.17). Catalysed by 3-hydroxyacyl-CoA dehydrogenase / enoyl-CoA hydratase / 3-hydroxybutyryl-CoA epimerase: yfcX; 3-hydroxyacyl-CoA dehydrogenase / enoyl-CoA hydratase / 3-hydroxybutyryl-CoA epimerase / enoyl-CoA isomerase: fadB.
11) (S)-3-Hydroxydodecanoyl-CoA <=> 3-Oxododecanoyl-CoA. (S)-3-Hydroxydodecanoyl-CoA + NAD+ <=> 3-Oxododecanoyl-CoA + NADH + H+ (R04741, EC 1.1.1.35). Catalysed by 3-hydroxyacyl-CoA dehydrogenase / enoyl-CoA hydratase / 3-hydroxybutyryl-CoA epimerase: yfcX; 3-hydroxyacyl-CoA dehydrogenase / enoyl-CoA hydratase / 3-hydroxybutyryl-CoA epimerase / enoyl-CoA isomerase: fadB.
12) 3-Oxododecanoyl-CoA <=> Decanoyl-CoA + Acetyl-CoA. Decanoyl-CoA + Acetyl-CoA <=> CoA + 3-Oxododecanoyl-CoA (R04742, EC 2.3.1.16). Catalysed by acetyl-CoA acyltransferase: yfcY, fadA.
13) Decanoyl-CoA => trans-Dec-2-enoyl-CoA. Decanoyl-CoA + FAD <=> trans-Dec-2-enoyl-CoA + FADH2 (R04754, EC 1.3.99.-). Catalysed by acyl-CoA dehydrogenase: fadE.
14) trans-Dec-2-enoyl-CoA <=> (S)-Hydroxydecanoyl-CoA. (S)-Hydroxydecanoyl-CoA <=> trans-Dec-2-enoyl-CoA + H2O (R04744, EC 4.2.1.17). Catalysed by 3-hydroxyacyl-CoA dehydrogenase / enoyl-CoA hydratase / 3-hydroxybutyryl-CoA epimerase: yfcX; 3-hydroxyacyl-CoA dehydrogenase / enoyl-CoA hydratase / 3-hydroxybutyryl-CoA epimerase / enoyl-CoA isomerase: fadB.
15) (S)-Hydroxydecanoyl-CoA <=> 3-Oxodecanoyl-CoA. Reaction R04743. No gene is listed for this step.
16) 3-Oxodecanoyl-CoA <=> Octanoyl-CoA + Acetyl-CoA. Octanoyl-CoA + Acetyl-CoA <=> CoA + 3-Oxodecanoyl-CoA (R03778, EC 2.3.1.16). Catalysed by acetyl-CoA acyltransferase: yfcY, fadA.
17) Octanoyl-CoA => trans-Oct-2-enoyl-CoA. Octanoyl-CoA + FAD <=> trans-Oct-2-enoyl-CoA + FADH2 (R03777, EC 1.3.99.-). Catalysed by acyl-CoA dehydrogenase: fadE.
18) trans-Oct-2-enoyl-CoA <=> (S)-3-Hydroxyoctanoyl-CoA. (S)-3-Hydroxyoctanoyl-CoA <=> trans-Oct-2-enoyl-CoA + H2O (R04746, EC 4.2.1.17). Catalysed by 3-hydroxyacyl-CoA dehydrogenase / enoyl-CoA hydratase / 3-hydroxybutyryl-CoA epimerase: yfcX; 3-hydroxyacyl-CoA dehydrogenase / enoyl-CoA hydratase / 3-hydroxybutyryl-CoA epimerase / enoyl-CoA isomerase: fadB.
19) (S)-3-Hydroxyoctanoyl-CoA <=> 3-Oxooctanoyl-CoA. (S)-3-Hydroxyoctanoyl-CoA + NAD+ <=> 3-Oxooctanoyl-CoA + NADH + H+ (R04745, EC 1.1.1.35). Catalysed by 3-hydroxyacyl-CoA dehydrogenase / enoyl-CoA hydratase / 3-hydroxybutyryl-CoA epimerase: yfcX; 3-hydroxyacyl-CoA dehydrogenase / enoyl-CoA hydratase / 3-hydroxybutyryl-CoA epimerase / enoyl-CoA isomerase: fadB.
20) 3-Oxooctanoyl-CoA <=> Hexanoyl-CoA + Acetyl-CoA. Hexanoyl-CoA + Acetyl-CoA <=> CoA + 3-Oxooctanoyl-CoA (R04747, EC 2.3.1.16). Catalysed by acetyl-CoA acyltransferase: yfcY, fadA.
21) Hexanoyl-CoA => trans-Hex-2-enoyl-CoA. Hexanoyl-CoA + FAD <=> trans-Hex-2-enoyl-CoA + FADH2 (R04751, EC 1.3.99.-). Catalysed by acyl-CoA dehydrogenase: fadE.
22) trans-Hex-2-enoyl-CoA <=> (S)-Hydroxyhexanoyl-CoA. (S)-Hydroxyhexanoyl-CoA <=> trans-Hex-2-enoyl-CoA + H2O (R04749, EC 4.2.1.17). Catalysed by 3-hydroxyacyl-CoA dehydrogenase / enoyl-CoA hydratase / 3-hydroxybutyryl-CoA epimerase: yfcX; 3-hydroxyacyl-CoA dehydrogenase / enoyl-CoA hydratase / 3-hydroxybutyryl-CoA epimerase / enoyl-CoA isomerase: fadB.
23) (S)-Hydroxyhexanoyl-CoA <=> 3-Oxohexanoyl-CoA. (S)-Hydroxyhexanoyl-CoA + NAD+ <=> 3-Oxohexanoyl-CoA + NADH + H+ (R04748, EC 1.1.1.35). Catalysed by 3-hydroxyacyl-CoA dehydrogenase / enoyl-CoA hydratase / 3-hydroxybutyryl-CoA epimerase: yfcX; 3-hydroxyacyl-CoA dehydrogenase / enoyl-CoA hydratase / 3-hydroxybutyryl-CoA epimerase / enoyl-CoA isomerase: fadB.
24) 3-Oxohexanoyl-CoA <=> Butanoyl-CoA + Acetyl-CoA. Acetyl-CoA + Butanoyl-CoA <=> CoA + 3-Oxohexanoyl-CoA (R01177, EC 2.3.1.16, 2.3.1.9). Catalysed by acetyl-CoA C-acetyltransferase: atoB (ECED1_2691), yqeF (ECED1_3301); acetyl-CoA acyltransferase: yfcY, fadA.
25) Butanoyl-CoA => Crotonoyl-CoA. Butanoyl-CoA + FAD <=> FADH2 + Crotonoyl-CoA (R01175, EC 1.3.99.-). Catalysed by acyl-CoA dehydrogenase: fadE.
26) Crotonoyl-CoA <=> (S)-3-Hydroxybutanoyl-CoA. (S)-3-Hydroxybutanoyl-CoA <=> Crotonoyl-CoA + H2O (R03026, EC 4.2.1.17). Catalysed by 3-hydroxyacyl-CoA dehydrogenase / enoyl-CoA hydratase / 3-hydroxybutyryl-CoA epimerase: yfcX; 3-hydroxyacyl-CoA dehydrogenase / enoyl-CoA hydratase / 3-hydroxybutyryl-CoA epimerase / enoyl-CoA isomerase: fadB.
27) (S)-3-Hydroxybutanoyl-CoA <=> Acetoacetyl-CoA. (S)-3-Hydroxybutanoyl-CoA + NAD+ <=> Acetoacetyl-CoA + NADH + H+ (R01975, EC 1.1.1.35). Catalysed by 3-hydroxyacyl-CoA dehydrogenase / enoyl-CoA hydratase / 3-hydroxybutyryl-CoA epimerase: yfcX; 3-hydroxyacyl-CoA dehydrogenase / enoyl-CoA hydratase / 3-hydroxybutyryl-CoA epimerase / enoyl-CoA isomerase: fadB.
28) Acetoacetyl-CoA <=> Acetyl-CoA. 2 Acetyl-CoA <=> CoA + Acetoacetyl-CoA (R00238, EC 2.3.1.16, 2.3.1.9). Catalysed by acetyl-CoA C-acetyltransferase: atoB, yqeF; acetyl-CoA acyltransferase: yfcY, fadA.

[Further reactions]
Hexadecanoic acid <=> Palmitoyl-CoA. ATP + Hexadecanoic acid + CoA <=> AMP + Palmitoyl-CoA + Diphosphate (R01280, EC 6.2.1.3). Catalysed by long-chain-fatty-acid---CoA ligase: fadD (ECED1_2008).
(S)-3-Hydroxybutanoyl-CoA <=> (R)-3-Hydroxybutanoyl-CoA (R03276, EC 5.1.2.3). Catalysed by 3-hydroxyacyl-CoA dehydrogenase / enoyl-CoA hydratase / 3-hydroxybutyryl-CoA epimerase: yfcX; 3-hydroxyacyl-CoA dehydrogenase / enoyl-CoA hydratase / 3-hydroxybutyryl-CoA epimerase / enoyl-CoA isomerase: fadB.
Acyl-carrier protein + Long-chain fatty acid <=> Long-chain acyl-[acyl-carrier protein]. ATP + Long-chain fatty acid + Acyl-carrier protein <=> AMP + Diphosphate + Long-chain acyl-[acyl-carrier protein] (R01406, EC 6.2.1.20). Catalysed by acyl-[acyl-carrier-protein]-phospholipid O-acyltransferase / long-chain-fatty-acid--[acyl-carrier-protein] ligase: aas (ECED1_3292).
cis,cis-3,6-Dodecadienoyl-CoA <=> trans,cis-Lauro-2,6-dienoyl-CoA (R04756, EC 5.3.3.8). Catalysed by 3-hydroxyacyl-CoA dehydrogenase / enoyl-CoA hydratase / 3-hydroxybutyryl-CoA epimerase / enoyl-CoA isomerase: fadB.
Primary alcohol <=> Aldehyde. Primary alcohol + NAD+ <=> Aldehyde + NADH + H+ (R00623, EC 1.1.1.1). Catalysed by S-(hydroxymethyl)glutathione dehydrogenase / alcohol dehydrogenase: frmA (ECED1_0384); acetaldehyde dehydrogenase / alcohol dehydrogenase: adhE (ECED1_1392); alcohol dehydrogenase, propanol-preferring: adhP (ECED1_1631); alcohol dehydrogenase: yiaY (ECED1_4275).

[Modules complete in this genome]
beta-Oxidation, acyl-CoA synthesis (M00086)
beta-Oxidation (M00087)
